One subsystem of LPL_AU3 (Devlin-Moyer/macaw), a genome-scale metabolic model of Lactiplantibacillus plantarum WCFS1: 7 reactions and 9 genes.

- H2O + 1D-myo-Inositol 3-phosphate => Phosphate + Myo-Inositol in the cytosol. 1D-myo-Inositol 3-phosphate phosphohydrolase (EC 3.1.3.25), encoded by lp_2147.
- Myo-Inositol + Nicotinamide adenine dinucleotide => 2-Inosose + H+ + Nicotinamide adenine dinucleotide - reduced in the cytosol. Inositol 2-dehydrogenase (EC 1.1.1.18), encoded by (lp_3606) or (lp_3605) or (lp_3612) or (lp_3608).
- Coenzyme A + Malonate semialdehyde + Nicotinamide adenine dinucleotide => CO2 + Nicotinamide adenine dinucleotide - reduced + Acetyl-CoA in the cytosol. Methylmalonate-semialdehyde dehydrogenase (malonic semialdehyde) (EC 1.2.1, 1.2.1.18, 1.2.1.27), encoded by lp_3092.
- Dihydroxyacetone phosphate <=> Glyceraldehyde 3-phosphate in the cytosol. Triose-phosphate isomerase (EC 5.3.1.1), encoded by (lp_0790) or (lp_0791).
- H2O + 1D-myo-Inositol 4-phosphate => Myo-Inositol + Phosphate in the cytosol. 1D-myo-Inositol 4-phosphate phosphohydrolase (EC 3.1.3.25), encoded by lp_2147.
- D-Glucose 6-phosphate => 1D-myo-Inositol 1-phosphate in the cytosol. Myo Inositol 1 phosphate synthase (EC 5.5.1.4), encoded by lp_1005.
- 1D-myo-Inositol 1-phosphate + H2O => Myo-Inositol + Phosphate in the cytosol. Myo-inositol 1-phosphatase (EC 3.1.3.25), encoded by lp_2147.

Subsystem: map00562